One subsystem of AGORA2 Escherichia coli O127 H27 str C43 90, a genome-scale metabolic model of Escherichia coli O127 H27 str C43 90, version 2.01: 36 reactions and 23 genes.

1. Ethanolamine ammonia-lyase, EC 4.3.1.7
   Ethanolamine => Acetaldehyde + Ammonium  (cytosol)
   Genes: C4390_RS11770 or C4390_RS11775
   Rhea 15316; KEGG R00749; MetaNetX MNXR97968

2. glucosamine-1-phosphate N-acetyltransferase, EC 2.3.1.157
   Acetyl-CoA + D-Glucosamine 1-phosphate => N-Acetyl-D-glucosamine 1-phosphate + CoA + H+  (cytosol)
   Genes: 1090929.3.3909_5_4.peg
   MetaNetX MNXR2417

3. glutamine synthetase (uaaAgld), EC 6.3.1.2
   ATP + Ammonium + Undecaprenyl-diphospho-N-acetylmuramoyl-(N-acetylglucosamine)-L-alanyl-D-glutamyl-L-lysyl-D-alanyl-D-alanine => ADP + H+ + phosphate + Undecaprenyl-diphospho-N-acetylmuramoyl-(N-acetylglucosamine)-L-alanyl-D-glutaminyl-L-lysyl-D-alanyl-D-alanine  (cytosol)
   Genes: C4390_RS04810
   MetaNetX MNXR83019

4. 3-hydroxybutyryl-CoA dehydrogenase, EC 1.1.1.157
   3-hydroxyadipyl-CoA + NAD+ => 2 H+ + NADH + 3-Oxoadipyl-CoA  (cytosol)

5. Hexadecanoyl(palmitoyl)-glycerol-3-phosphate O-acyltransferase
   Glycerol 3-phosphate + fa6coa,Iso-C16:0 CoA Isohexadecanoyl-CoA <=> 1-hexadecanoyl-sn-glycerol 3-phosphate + CoA  (cytosol)
   Genes: (C4390_RS04120 or C4390_RS04115) or (C4390_RS17770 and C4390_RS08670)
   MetaNetX MNXR80496

6. phosphoglucosamine mutase, EC 5.4.2.10
   D-Glucosamine 1-phosphate <=> D-Glucosamine 6-phosphate  (cytosol)
   Genes: 1090929.3.3341_3.peg
   MetaNetX MNXR4183

7. Stearoyl-glycerol-3-phosphate O-acyltransferase
   Glycerol 3-phosphate + Stearoyl-CoA (n-C18:0CoA) => 1-octadecanoyl-sn-glycerol 3-phosphate + CoA  (cytosol)
   Genes: (C4390_RS04120 or C4390_RS04115) or (C4390_RS08670 and C4390_RS17770)
   MetaNetX MNXR92341

8. Tetradecanoyl-CoA(myristoyl)-glycerol-3-phosphate O-acyltransferase
   Glycerol 3-phosphate + Tetradecanoyl-CoA (n-C14:0CoA) <=> 1-tetradecanoyl-sn-glycerol 3-phosphate + CoA  (cytosol)
   Genes: (C4390_RS04115 or C4390_RS04120) or (C4390_RS17770 and C4390_RS08670)
   MetaNetX MNXR28660

9. dTDP-4-amino-4,6-dideoxy-D-glucose transaminase, EC 2.6.1.59
   dTDP-4-dehydro-6-deoxy-alpha-D-glucose(2-) + L-glutamate => 2-Oxoglutarate + dTDP-4-amino-4,6-dideoxy-D-galactose  (cytosol)
   Genes: C4390_RS05170
   MetaNetX MNXR76035

10. dTDP-4-amino-4,6-dideoxy-D-glucose acetyltransferase, EC 2.3.1.210
   Acetyl-CoA + dTDP-4-amino-4,6-dideoxy-D-galactose => CoA + dTDP-4-acetamido-4,6-dideoxy-D-galactose + H+  (cytosol)
   Genes: C4390_RS05175
   MetaNetX MNXR94268

11. DTDP-4-Dehydrorhamnose 3, 5-Epimerase, EC 5.1.3.13
   dTDP-4-dehydro-6-deoxy-alpha-D-glucose(2-) => dTDP-4-dehydro-6-deoxy-L-mannose(2-)  (cytosol)
   MetaNetX MNXR74752

12. myristoyl-lipoteichoic acid synthesis (n=24), linked, N-acetylglucosamine substituted, EC 2.7.8.-
   Myristoyllipoteichoic acid (n=24), linked, unsubstituted + 24 UDP-N-acetyl-alpha-D-glucosamine(2-) <=> 24 H+ + Myristoyllipoteichoic acid (n=24), linked, N-acetyl-D-glucosamine + 24 UDP  (cytosol)
   Genes: C4390_RS05205
   MetaNetX MNXR67455

13. palmitoyl-lipoteichoic acid synthesis (n=24), linked, N-acetylglucosamine substituted, EC 2.7.8.-
   Palmitoyllipoteichoic acid (n=24), linked, unsubstituted + 24 UDP-N-acetyl-alpha-D-glucosamine(2-) <=> 24 H+ + Palmitoyllipoteichoic acid (n=24), linked, N-acetyl-D-glucosamine + 24 UDP  (cytosol)
   Genes: C4390_RS05205
   MetaNetX MNXR67454

14. stearoyl-lipoteichoic acid synthesis (n=24), linked, N-acetylglucosamine substituted, EC 2.7.8.-
   Stearoyllipoteichoic acid (n=24), linked, unsubstituted + 24 UDP-N-acetyl-alpha-D-glucosamine(2-) <=> 24 H+ + Stearoyllipoteichoic acid (n=24), linked, N-acetyl-D-glucosamine + 24 UDP  (cytosol)
   Genes: C4390_RS05205
   MetaNetX MNXR67456

15. anteisopentadecanoyl-lipoteichoic acid synthesis (n=24), linked, N-acetylglucosamine substituted, EC 2.7.8.-
   Anteisopentadecanoyllipoteichoic acid (n=24), linked, unsubstituted + 24 UDP-N-acetyl-alpha-D-glucosamine(2-) <=> Anteisopentadecanoyllipoteichoic acid (n=24), linked, N-acetyl-D-glucosamine + 24 H+ + 24 UDP  (cytosol)
   Genes: C4390_RS05205
   MetaNetX MNXR67461

16. anteisoheptadecanoyl-lipoteichoic acid synthesis (n=24), linked, N-acetylglucosamine substituted, EC 2.7.8.-
   Anteisoheptadecanoyllipoteichoic acid (n=24), linked, unsubstituted + 24 UDP-N-acetyl-alpha-D-glucosamine(2-) <=> Anteisoheptadecanoyllipoteichoic acid (n=24), linked, N-acetyl-D-glucosamine + 24 H+ + 24 UDP  (cytosol)
   Genes: C4390_RS05205
   MetaNetX MNXR67458

17. isotetradecanoyl-lipoteichoic acid synthesis (n=24), linked, N-acetylglucosamine substituted, EC 2.7.8.-
   Isotetradecanoyllipoteichoic acid (n=24), linked, unsubstituted + 24 UDP-N-acetyl-alpha-D-glucosamine(2-) <=> 24 H+ + Isotetradecanoyllipoteichoic acid (n=24), linked, N-acetyl-D-glucosamine + 24 UDP  (cytosol)
   Genes: C4390_RS05205
   MetaNetX MNXR67459

18. isopentadecanoyl-lipoteichoic acid synthesis (n=24), linked, N-acetylglucosamine substituted, EC 2.7.8.-
   Isopentadecanoyllipoteichoic acid (n=24), linked, unsubstituted + 24 UDP-N-acetyl-alpha-D-glucosamine(2-) <=> 24 H+ + Isopentadecanoyllipoteichoic acid (n=24), linked, N-acetyl-D-glucosamine + 24 UDP  (cytosol)
   Genes: C4390_RS05205
   MetaNetX MNXR67460

19. isohexadecanoyl-lipoteichoic acid synthesis (n=24), linked, N-acetylglucosamine substituted, EC 2.7.8.-
   Isohexadecanoyllipoteichoic acid (n=24), linked, unsubstituted + 24 UDP-N-acetyl-alpha-D-glucosamine(2-) <=> 24 H+ + Isohexadecanoyllipoteichoic acid (n=24), linked, N-acetyl-D-glucosamine + 24 UDP  (cytosol)
   Genes: C4390_RS05205
   MetaNetX MNXR67462

20. isoheptadecanoyl-lipoteichoic acid synthesis (n=24), linked, N-acetylglucosamine substituted, EC 2.7.8.-
   Isoheptadecanoyllipoteichoic acid (n=24), linked, unsubstituted + 24 UDP-N-acetyl-alpha-D-glucosamine(2-) <=> 24 H+ + Isoheptadecanoyllipoteichoic acid (n=24), linked, N-acetyl-D-glucosamine + 24 UDP  (cytosol)
   Genes: C4390_RS05205
   MetaNetX MNXR67457

21. UDP-N-acetylenolpyruvoylglucosamine reductase, EC 1.1.1.158
   H+ + NADPH + UDP-N-acetyl-3-O-(1-carboxyvinyl)-D-glucosamine => NADP+ + UDP-N-acetylmuramate  (cytosol)
   Genes: C4390_RS04320
   MetaNetX MNXR55988

22. UDP-N-acetylmuramoyl-L-alanine synthetase, EC 6.3.2.8
   L-alanine + ATP + UDP-N-acetylmuramate => ADP + H+ + phosphate + UDP-N-acetylmuramoyl-L-alanine  (cytosol)
   Genes: C4390_RS22940
   MetaNetX MNXR55986

23. UDP-N-acetylmuramoyl-L-alanyl-D-glutamate synthetase, EC 6.3.2.9
   ATP + D-Glutamate + UDP-N-acetylmuramoyl-L-alanine => ADP + H+ + phosphate + UDP-N-acetylmuramoyl-L-alanyl-D-glutamate  (cytosol)
   Genes: C4390_RS22955
   MetaNetX MNXR5205

24. UDP-N-acetylmuramoyl-L-alanyl-D-glutamyl-meso-2,6-diaminopimelate synthetase, EC 6.3.2.13
   meso-2,6-Diaminoheptanedioate + ATP + UDP-N-acetylmuramoyl-L-alanyl-D-glutamate => ADP + H+ + phosphate + UDP-N-acetylmuramoyl-L-alanyl-D-gamma-glutamyl-meso-2,6-diaminopimelate  (cytosol)
   Genes: C4390_RS22970
   MetaNetX MNXR5186

25. UDP-N-acetylmuramoyl-L-alanyl-D-glutamyl-meso-2,6-diaminopimeloyl-D-alanyl-D-alanine synthetase, EC 6.3.2.15
   D-Alanyl-D-alanine + ATP + UDP-N-acetylmuramoyl-L-alanyl-D-gamma-glutamyl-meso-2,6-diaminopimelate => ADP + H+ + phosphate + UDP-N-acetylmuramoyl-L-alanyl-D-glutamyl-meso-2,6-diaminopimeloyl-D-alanyl-D-alanine  (cytosol)
   MetaNetX MNXR5251

26. phospho-N-acetylmuramoyl-pentapeptide-transferase (meso-2,6-diaminopimelate), EC 2.7.8.13
   Undecaprenyl phosphate + UDP-N-acetylmuramoyl-L-alanyl-D-glutamyl-meso-2,6-diaminopimeloyl-D-alanyl-D-alanine => Undecaprenyl-diphospho-N-acetylmuramoyl-L-alanyl-D-glutamyl-meso-2,6-diaminopimeloyl-D-alanyl-D-alanine + UMP  (cytosol)
   Genes: C4390_RS22960
   MetaNetX MNXR4101

27. UDP-N-acetylglucosamine-N-acetylmuramyl-(pentapeptide)pyrophosphoryl-undecaprenol N-acetylglucosamine transferase, EC 2.4.1.227
   UDP-N-acetyl-alpha-D-glucosamine(2-) + Undecaprenyl-diphospho-N-acetylmuramoyl-L-alanyl-D-glutamyl-meso-2,6-diaminopimeloyl-D-alanyl-D-alanine => H+ + Undecaprenyl-diphospho-N-acetylmuramoyl-(N-acetylglucosamine)-L-ala-D-glu-meso-2,6-diaminopimeloyl-D-ala-D-ala + UDP  (cytosol)
   Genes: C4390_RS22945
   MetaNetX MNXR55985

28. glutamine synthetase (uaagmda), EC 6.3.1.2
   ATP + Ammonium + Undecaprenyl-diphospho-N-acetylmuramoyl-(N-acetylglucosamine)-L-ala-D-glu-meso-2,6-diaminopimeloyl-D-ala-D-ala => ADP + H+ + phosphate + Undecaprenyl-diphospho-N-acetylmuramoyl-(N-acetylglucosamine)-L-alanyl-D-glutaminyl-meso-2,6-diaminopimeloyl-D-alanyl-D-alanine  (cytosol)
   Genes: C4390_RS04810
   MetaNetX MNXR83021

29. Peptidoglycan subunit synthesis
   Peptidoglycan polymer (n-1 subunits) + H+ + Undecaprenyl-diphospho-N-acetylmuramoyl-(N-acetylglucosamine)-L-ala-D-glu-meso-2,6-diaminopimeloyl-D-ala-D-ala => Peptidoglycan polymer (n subunits) + CO2 + Undecaprenyl diphosphate  (cytosol)
   Genes: C4390_RS07205 or C4390_RS22580
   MetaNetX MNXR67415

30. undecaprenyl-diphosphatase, EC 3.6.1.27
   H2O + Undecaprenyl diphosphate => H+ + phosphate + Undecaprenyl phosphate  (cytosol)
   Genes: C4390_RS08680
   MetaNetX MNXR55989

31. UDP-N-acetylglucosamine:undecaprenylphosphate N-acetylglucosamine -1-phosphate transferase, EC 2.7.8.33
   UDP-N-acetyl-alpha-D-glucosamine(2-) + Undecaprenyl phosphate => UMP + Undecaprenyl diphospho N-acetyl-glucosamine  (cytosol)
   Genes: C4390_RS05205
   MetaNetX MNXR81467

32. phospho-N-acetylmuramoyl-pentapeptide-transferase (gamma-glutamate), EC 2.7.8.13
   UDP-N-acetylmuramoyl-L-alanyl-gamma-D-glutamyl-L-lysyl-D-alanyl-D-alanine + Undecaprenyl phosphate => Undecaprenyl-diphospho-N-acetylmuramoyl-L-alanyl-gamma-D-glutamyl-L-lysyl-D-alanyl-D-alanine + UMP  (cytosol)
   Genes: C4390_RS22960
   MetaNetX MNXR55822

33. UDP-N-acetylglucosamine-N-acetylmuramyl-(pentapeptide)pyrophosphoryl-undecaprenol N-acetylglucosamine transferase, EC 2.4.1.227
   Undecaprenyl-diphospho-N-acetylmuramoyl-L-alanyl-gamma-D-glutamyl-L-lysyl-D-alanyl-D-alanine + UDP-N-acetyl-alpha-D-glucosamine(2-) => H+ + Undecaprenyl-diphospho-N-acetylmuramoyl-(N-acetylglucosamine)-L-alanyl-gamma-D-glutamyl-L-lysyl-D-alanyl-D-alanine + UDP  (cytosol)
   Genes: C4390_RS22945
   MetaNetX MNXR55984

34. glutamine synthetase (uaaGgla), EC 6.3.1.2
   ATP + Ammonium + Undecaprenyl-diphospho-N-acetylmuramoyl-(N-acetylglucosamine)-L-alanyl-gamma-D-glutamyl-L-lysyl-D-alanyl-D-alanine => ADP + H+ + phosphate + Undecaprenyl-diphospho-N-acetylmuramoyl-(N-acetylglucosamine)-L-alanyl-D-isoglutaminyl-L-lysyl-D-alanyl-D-alanine  (cytosol)
   Genes: C4390_RS04810
   MetaNetX MNXR83020

35. Undecaprenyl diphosphate synthase, EC 2.5.1.31
   Farnesyl diphosphate + 8 Isopentenyl diphosphate => 8 Diphosphate + Undecaprenyl diphosphate  (cytosol)
   Genes: C4390_RS22460
   MetaNetX MNXR55990

36. URFGTT, EC 2.1.1.-
   2-Octaprenyl-6-methoxy-1,4-benzoquinone + S-Adenosyl-L-methionine => 2-Octaprenyl-3-methyl-6-methoxy-1,4-benzoquinone + S-Adenosyl-L-homocysteine + H+  (cytosol)
   Genes: 1090929.3.4000_13.peg
   MetaNetX MNXR56039

Genes: C4390_RS05205, C4390_RS11770, C4390_RS11775, 1090929.3.3909_5_4.peg, C4390_RS04810, C4390_RS04120, C4390_RS04115, C4390_RS17770, C4390_RS08670, C4390_RS22960, C4390_RS07205, C4390_RS22580, 1090929.3.3341_3.peg, C4390_RS05175, C4390_RS05170, C4390_RS22970, C4390_RS22945, C4390_RS22955, C4390_RS22940, C4390_RS04320, C4390_RS08680, C4390_RS22460, 1090929.3.4000_13.peg

Subsystem: Cell wall biosynthesis